ihsTLRv2 (opencobra/cobratoolbox): Exchange and demand reactions
Organism: an organism or community that the file does not name
291 reactions.

Boundary reactions, cytosol, leaves the system: A001 degraded; A1115 (degraded); A1146 (degraded); A1159 (degraded); A153 (degraded); A1901 (degraded); A1901 degraded 2; A2069 (degraded); A2129 (degraded); A2156 (degraded); A2382 (degraded); A385 (degraded); A399 (degraded); A399 (degraded) (unphosphorylated); A454 (degraded); A523 (degraded); A796 (degraded); A839 (degraded); ABIN/A20 complex; BTK/iBTK complex; BTK/SH3BP5 complex; caspase 8; caspase 9; Double stranded RNA; eukaryotic translation initiation factor 2 (phosphorylated); eukaryotic translation initiation factor 4E (phosphorylated); glycogen synthase kinase 3 beta (2 phosphorylated); heat shock protein 27kDa (3 phosphorylated); inhibitor of kappa light polypeptide gene enhancer in B-cells kinase alpha(dimer)/beta(dimer)/gamma(tetramer) complex (6 phosphorylated); inhibitor of kappa light polypeptide gene enhancer in B-cells kinase alpha/beta/gamma(dimer)/c-Src complex; interleukin 1 receptor type 1/ligand/accessory protein complex (phosphorylated); interleukin 1 receptor, type 1 ligand (generic); interleukin 1 receptor type 2/accessory protein complex; IRAK1/TIFA/TRAF6 (dimer)/Ubc13/Uev1A/MAP3K3 complex (3 phosphorylated, 3 ubiquitinated); IRAK1/Pellino3 complex; IRAK4/IRAK1c/MyD88(dimer)/TIR/TOLLIP/TRAF6-D complex; KSR1/MAP2K1/Raf-1 complex (7 phosphorylated); mitogen-activated protein kinase kinase kinase 5 (2 phosphorylated); MAP3K7/IP23/1/TRAF6 (dimer)/Ubc13/Uev1A complex (5 phosphorylated, 3 ubiquitinated); mitogen-activated protein kinase kinase kinase 8 (p58)/KSR2 complex (phosphorylated); myelin basic protein (phosphorylated); MD-2 (dimer); MAP kinase interacting serine/threonine kinase 2; MyD88/MyD88s complex; NF-kB processing fragment; NF-kB fragment 2; NF-kappa-B (p50/p65)/I-kappa-B-beta complex (7 phosphorylated); pellino1/TIR/MyD88(dimer)/IRAK4 complex; pellino1/TIR/TIRAP/MyD88 (dimer)/IRAK4 complex; Ras family small GTP-binding protein (generic)/gtp/Ras and Rab interactor 1 complex; RIP2/TRIP6/NOD1P complex; RKIP/MAP3K14 (NIK) complex; RKIP/MAP3K7/IP/Ubc13/Uev1A/TRAF6 (dimer) complex; ST2L/TIRAP/MyD88(dimer) complex; soluble TLR2/ligand/soluble CD14 complex; soluble TLR2/CD14 complex; soluble TLR4/ligand/MD-2 complex; TIR/TIRAP/MyD88(dimer)/IRAK1C/IRAK4/TOLLIP complex; TIR/TIRAP/MyD88(dimer)/IRAK4/IRAK2 complex; TLR4/SIGIRR/TRAF6 (dimer) complex; TLR5/SIGIRR/TRAF6 (dimer) complex; TLR9/SIGIRR/TRAF6 (dimer) complex; Toll-like receptor 1/10 ligand (generic); Toll-like receptor 1/2 ligand (generic); Toll-like receptor 10 ligand (generic); Toll-like receptor 2 ligand (generic); Toll-like receptor 2/10 ligand (generic); Toll-like receptor 2/6 ligand (generic); Toll-like receptor 3 ligand (generic); Toll-like receptor 4 ligand (generic); Toll-like receptor 5 ligand (generic); Toll-like receptor 7 ligand (generic); Toll-like receptor 8 ligand (generic); Toll-like receptor 9 ligand (generic); Toll interacting protein/phosphatidylinositol 3,4,5-trisphosphate complex; Toll-interacting protein/phosphatidylinositol 3-phosphate; tumor necrosis factor (TNF) receptor-associated factor 6 (ubiquitinated, dimer); TRAF6 (dimer)/SIGIRR (dimer) complex.
Boundary reactions, compartment n, leaves the system: A1909 (degraded); A1910 (degraded); A2170 (degraded); Akt (2 phosphorylated); AP-1/c-Fos/c-Jun complex (8 phosphorylated); AP-1/c-Jun (dimer) complex (4 phosphorylated); Activating transcription factor 2 (phosphorylated); cAMP responsive element binding protein (2 phosphorylated, dimer); CREB/CRE site complex (2 phosphorylated); ELK1 (2 phosphorylated)/SRE gene complex; histone H3 (phosphorylated); high-mobility group nucleosome binding domain 1 (phosphorylated); ISRE/IRF3 complex (2 phosphorylated); ISRE/IRF7 complex (2 phosphorylated); c-Myc (2 phosphorylated); NF-kappa-B (p50); NF-kappa-B (p50 dimer)/Bcl-3 complex (2 phosphorylated); NF-kappa-B (p50 dimer)/I-kappa-B-zeta complex (2 phosphorylated); NF-kappa-B (p50/p65) complex (5 phosphorylated, 5 acetylated).
Boundary reactions, compartment v, leaves the system: NSF/Syntaxin 13/EEA1 (dimer)/PI3P/Rab5/GTP complex; gp91/p22/p40/p47 (3 phosphorylated)/p67PHOX/Rac1/GTP complex; gp91/p22/p40/p47 (8 phosphorylated)/p67PHOX/Rac1/GTP complex.
Boundary reactions, extracellular space, both ways: LL-2,6-Diaminoheptanedioate; Atypical lipopolysaccharide; beta defensin 2; Bropirimine; CpG chromatin IgG2a complexes; CsgA; Diacetylated lipopeptides; Diacyl lipopeptides; Double stranded RNA; Envelope protein; Fibrinogen; Flagellin; Fusion protein; Glycoinositol phospholipids; Glycolipids; Heat shock protein 60; Heat shock protein 70; Imidazoquinoline; Lipoarabinomannan; Lipoprotein; Lipopeptides; Lipopolysaccharide (Homo sapiens); Lipoteichoic acid; Loxoribine; Mannuronic acid polymer; muramyl dipeptide; mRNA (generic); Oligosaccharides of hyaluronic acid; Outer membrane protein A; Outer surface protein A lipoprotein; Porins; Polysaccharide fragment of heparan sulphate; Phenol-soluble modulin; Peptidoglycan (Homo sapiens); Soluble factors; Single stranded RNA; Small molecule transcription factors; Type III repeat extra domain A of fibronectin; Triacetylated lipopeptides; Toll-like receptor 1/10 ligand (generic); Toll-like receptor 10 ligand (generic); Toll-like receptor 2/10 ligand (generic); Taxol; Ubiquitin; Unmethylated CpG DNA; Zymosan; Acetate; Acetyl-CoA; ADP; ATP; Calcium; Choline; Coenzyme A; diacylglycerol (homo sapiens); GDP; GTP; H+; H2O; Hydrogen peroxide; 1D-myo-Inositol 1,4,5-trisphosphate; Nicotinamide adenine dinucleotide phosphate; Nicotinamide adenine dinucleotide phosphate - reduced; phosphatidic acid (homo sapiens); phosphatidylinositol-3,4,5-trisphosphate (Homo sapiens); 1-Phosphatidyl-1D-myo-inositol 4-phosphate (Homo sapiens); phosphatidylinositol (homo sapiens); Phosphatidylcholine (homo sapiens); Phosphate; phosphatidylserine (homo sapiens); Bacteria; Borrelia Burgdorfen; Clamydia pneumoniae; Fungi; Gram negative bacteria; Gram positive bacteria; Host; interleukin 1 alpha; interleukin 1 beta; Klebsiella; Leptospira interrogans; MMT Virus; Mycobacterium tuberculosis; Mycobacteria; Mycoplasma; Neisseria Meningitides; Neisseria; Plants; Porphyromonas gingivalis; Pseudomonas aerug; RS Virus; Salmonella enterica; Staphylococcus epidermidis; Synthetic compounds; Treponema maltophilum; Trypanosoma cruzi; Viruses.
Boundary reactions, cytosol, both ways: A20 (protein); A20-binding inhibitor of NF-kB activation; Akt; B-cell CLL/lymphoma 3; Bruton agammaglobulinemia tyrosine kinase; CD14; early endosome antigen 1; eukaryotic translation initiation factor 2; eukaryotic translation initiation factor 4E; Full length mitogen activated protein kinase kinase kinase 1; gp91-phox protein; glycogen synthase kinase 3 beta; heat shock protein 27kDa; inhibitor of Bruton agammaglobulinemia tyrosine kinase; I-kappa-B-alpha (protein); I-kappa-B-beta; inhibitor of kappa light polypeptide gene enhancer in B-cells kinase alpha(dimer)/beta(dimer)/gamma(tetramer) complex; interleukin 1 receptor, type 2; interleukin 1 receptor accessory protein; interleukin-1 receptor associated kinase 1; Interleukin-1 receptor associated kinase 1c; Interleukin-1 receptor associated kinase 2; Interleukin-1 receptor associated kinase 4; interferon regulatory factor 3; interferon regulatory factor 7; kinase suppressor of ras 1; kinase suppressor of ras 2; lipopolysaccharide binding protein; mitogen-activated protein kinase kinase 1; mitogen-activated protein kinase kinase kinase 14; mitogen-activated protein kinase kinase kinase 3; mitogen-activated protein kinase kinase kinase 5; mitogen-activated protein kinase kinase kinase 7; mitogen-activated protein kinase kinase kianse 7 interacting protein 1; mitogen-activated protein kinase kinase kinase 7 interacting protein 2/3; mitogen-activated protein kinase kinase kinase 8 (p52); mitogen-activated protein kinase kinase kinase 8 (p58); myelin basic protein; MD-2; MAP kinase interacting serine/threonine kinase 2; Myeloid differentiation primary response 88; Myeloid differentiation primary response 88 short; NF-kappa-B (p105); NF-kappa-B (p65); nucleotide-binding oligomerization domain protein 1; N-ethylmaleimide-sensitive factor; p22-phox protein; p40-phox protein; p47-phox protein; p67-phox protein; procaspase 8; procaspase 9; Pellino 1; Pellino 3; pre interleukin 1 alpha; pre interleukin 1 beta; Ras-associated GTP-binding protein Rab5/gdp complex; Rho family small GTP-binding protein Rac1/gdp complex; Raf-1; Ras family small GTP-binding protein (generic)/gdp complex; Ras and Rab interactor 1; receptor-interacting serine-threonine kinase 2; Raf kinase inhibitory protein; soluble CD14; SH3-domain binding protein 5 (BTK-associated); single immunoglobulin IL-1R-related molecule; Src family kinase (generic); ST2L; soluble TLR2; soluble TLR4; Syntaxin 13; tumor necrosis factor (TNF)-associated factor (TRAF)-interacting protein with a forkhead-associated domain; Toll/interleukin-1 receptor domain; toll-interleukin 1 receptor (TIR) domain containing adaptor protein; Toll-like receptor 4; Toll-like receptor 5; Toll interacting protein; Tumor necrosis factor receptor associated factor 6; thyroid hormone receptor interactor 6; ubiquitin-conjugating enzyme E2N (UBC13 homolog); ubiquitin-conjugating enzyme E2 variant 1.
Boundary reactions, compartment n, both ways: AP-1 (gene); Activating transcription factor 2; cAMP responsive element binding protein; cAMP responsive element site; ELK1 (protein); c-Fos (protein); histone H3; high-mobility group nucleosome binding domain 1; I-kappa-B-zeta (protein); interferon stimulated response element; c-Jun (protein); c-Myc; c-Fos serum response element (gene).
Boundary reactions, compartment v, both ways: Toll-like receptor 9.